De Novo Triacylglycerol Biosynthesis TG(22:1(13Z)/20:4(8Z,11Z,14Z,17Z)/20:4(5Z,8Z,11Z,14Z)) (PW157901)

Organism: Bos taurus
Category: Metabolic
Propagated by homology from PW024600

Description
A triglyceride (TG, triacylglycerol, TAG, or triacylglyceride) is an ester derived from glycerol and three fatty acids. Triglycerides are the main constituents of body fat in humans and other animals, as well as vegetable fat. They are also present in the blood to enable the bidirectional transference of adipose fat and blood glucose from the liver, and are a major component of human skin oils. (Wikipedia) De novo biosynthesis of triglycerides is also known as the phosphatidic acid pathway, and it is mainly associated with the liver and adipose tissue. All membrane-localized enzymes are coloured dark green in the image. First, dihydroxyacetone phosphate (or glycerone phosphate) from glycolysis is used by the cytosolic enzyme glycerol-3-phosphate dehydrogenase [NAD(+)] to synthesize sn-glycerol 3-phosphate. Second, the mitochondrial outer membrane enzyme glycerol-3-phosphate acyltransferase esterifies an acyl-group to the sn-1 position of sn-glycerol 3-phosphate to form 1-acyl-sn-glycerol 3-phosphate (lysophosphatidic acid or LPA). The next three steps are localized to the endoplasmic reticulum membrane. The enzyme 1-acyl-sn-glycerol-3-phosphate acyltransferase converts LPA into phosphatidic acid (1,2-diacyl-sn-glycerol 3-phosphate) by esterifying an acyl-group to the sn-2 position of the glycerol backbone. Next, magnesium-dependent phosphatidate phosphatase catalyzes the conversion of phosphatidic acid into diacylglycerol. Last, the enzyme diacylglycerol O-acyltransferase synthesizes triacylglycerol from diacylglycerol and a fatty acyl-CoA.

Reactions among these elements
1. Dihydroxyacetone phosphate + NADH => Glycerol 3-phosphate + NAD; catalyst: Glycerol-3-phosphate dehydrogenase [NAD(+)], cytoplasmic (GPD1)
2. Erucoyl-CoA + Glycerol 3-phosphate => Coenzyme A + LysoPA(22:1(13Z)/0:0); catalyst: Glycerol-3-phosphate acyltransferase (GNPAT)
3. LysoPA(22:1(13Z)/0:0) + Eicosatetraenoyl-CoA => Coenzyme A + PA(22:1(13Z)/20:4(8Z,11Z,14Z,17Z)); catalyst: 1-Acyl-sn-glycerol-3-phosphate acyltransferase
4. PA(22:1(13Z)/20:4(8Z,11Z,14Z,17Z)) + Water => DG(22:1(13Z)/20:4(8Z,11Z,14Z,17Z)/0:0) + Phosphate; catalyst: Phosphatidate phosphatase
5. DG(22:1(13Z)/20:4(8Z,11Z,14Z,17Z)/0:0) + Arachidonyl-CoA => TG(22:1(13Z)/20:4(8Z,11Z,14Z,17Z)/20:4(5Z,8Z,11Z,14Z)) + Coenzyme A; catalyst: Diacylglycerol O-acyltransferase

Proteins
Glycerol-3-phosphate dehydrogenase [NAD(+)], cytoplasmic (GPD1, Q5EA88)

Metabolites
Arachidonyl-CoA; Coenzyme A; DG(22:1(13Z)/20:4(8Z,11Z,14Z,17Z)/0:0); Dihydroxyacetone phosphate; Eicosatetraenoyl-CoA; Erucoyl-CoA; Glycerol 3-phosphate; Hydrogen Ion; LysoPA(22:1(13Z)/0:0); NAD; NADH; PA(22:1(13Z)/20:4(8Z,11Z,14Z,17Z)); Phosphate; TG(22:1(13Z)/20:4(8Z,11Z,14Z,17Z)/20:4(5Z,8Z,11Z,14Z)); Water